Tyrosine metabolism - Enterobacter sp. SES19
KEGG pathway ente00350
Organism: Enterobacter sp. SES19 (Prokaryotes > Bacteria > Enterobacteria > Enterobacter)
Genes are placed on KEGG's reference pathway by orthology. The organism may not use every step.
Only part of this genome's gene assignments is listed here.
Class: Metabolism > Amino acid metabolism

Reactions:
L-Tyrosine <=> 3-(4-Hydroxyphenyl)pyruvate. L-Tyrosine + 2-Oxoglutarate <=> 3-(4-Hydroxyphenyl)pyruvate + L-Glutamate (R00734, EC 2.6.1.1, 2.6.1.57, 2.6.1.9). Catalysed by aspartate aminotransferase: aspC (GXP72_07660); histidinol-phosphate aminotransferase: hisC (GXP72_15000); aromatic-amino-acid transaminase: tyrB (GXP72_01640).
3,4-Dihydroxyphenylacetate <=> 2-Hydroxy-5-carboxymethylmuconate semialdehyde. 3,4-Dihydroxyphenylacetate + Oxygen <=> 2-Hydroxy-5-carboxymethylmuconate semialdehyde (R03303, EC 1.13.11.15). Catalysed by 3,4-dihydroxyphenylacetate 2,3-dioxygenase: hpaD (GXP72_03030).
2-Hydroxy-5-carboxymethylmuconate semialdehyde <=> 5-Carboxymethyl-2-hydroxymuconate. 2-Hydroxy-5-carboxymethylmuconate semialdehyde + NAD+ + H2O <=> 5-Carboxymethyl-2-hydroxymuconate + NADH + H+ (R04418, EC 1.2.1.60). Catalysed by 5-carboxymethyl-2-hydroxymuconic-semialdehyde dehydrogenase: hpaE (GXP72_03035).
Tyramine => 4-Hydroxyphenylacetaldehyde. Tyramine + H2O + Oxygen <=> 4-Hydroxyphenylacetaldehyde + Ammonia + Hydrogen peroxide (R02382, EC 1.4.3.21). Catalysed by primary-amine oxidase: tynA (GXP72_10585).
4-Hydroxyphenylacetate => 3,4-Dihydroxyphenylacetate. 4-Hydroxyphenylacetate + Oxygen + NADH + H+ <=> 3,4-Dihydroxyphenylacetate + NAD+ + H2O (R02698, EC 1.14.14.9). Catalysed by 4-hydroxyphenylacetate 3-monooxygenase: hpaB (GXP72_03000).
2-Hydroxyhepta-2,4-dienedioate => 2,4-Dihydroxyhept-2-enedioate. 2-Hydroxyhepta-2,4-dienedioate + H2O <=> 2,4-Dihydroxyhept-2-enedioate (R06897, EC 4.2.1.-). Catalysed by 2-oxo-hept-3-ene-1,7-dioate hydratase: hpaH (GXP72_03020).
2,4-Dihydroxyhept-2-enedioate => Succinate semialdehyde. Succinate semialdehyde + Pyruvate <=> 2,4-Dihydroxyhept-2-enedioate (R01647, EC 4.1.2.52). Catalysed by 4-hydroxy-2-oxoheptanedioate aldolase: hpaI (GXP72_03015).
2-Oxohept-3-enedioate => 2,4-Dihydroxyhept-2-enedioate. 2-Oxohept-3-enedioate + H2O <=> 2,4-Dihydroxyhept-2-enedioate (R04132, EC 4.2.1.-). Catalysed by 2-oxo-hept-3-ene-1,7-dioate hydratase: hpaH.
Dopamine => 3,4-Dihydroxyphenylacetaldehyde. Dopamine + H2O + Oxygen <=> 3,4-Dihydroxyphenylacetaldehyde + Ammonia + Hydrogen peroxide (R04300, EC 1.4.3.21). Catalysed by primary-amine oxidase: tynA.
3-Hydroxyphenylacetate => 3,4-Dihydroxyphenylacetate. 3-Hydroxyphenylacetate + Oxygen + NADH + H+ <=> 3,4-Dihydroxyphenylacetate + NAD+ + H2O (R03299, EC 1.14.14.9). Catalysed by 4-hydroxyphenylacetate 3-monooxygenase: hpaB.
3,4-Dihydroxyphenylethyleneglycol <=> 3,4-Dihydroxymandelaldehyde. 3,4-Dihydroxyphenylethyleneglycol + NAD+ <=> 3,4-Dihydroxymandelaldehyde + NADH + H+ (R04880, EC 1.1.1.1). Catalysed by acetaldehyde dehydrogenase / alcohol dehydrogenase: adhE (GXP72_13195); alcohol dehydrogenase, propanol-preferring: adhP (GXP72_11865).
